c4_model (Toepfer-Lab/Anatomical_Constraints_C4): Transport (part 1 of 2)
Organism: an organism or community that the file does not name
609 reactions.
The model file names no subsystems; reactions are grouped by the subsystem or pathway that their identifiers have in BiGG, VMH, KEGG or MetaCyc, so a group may be only a fragment of its pathway.

1. H2O_xc
   H2O1 [compartment x] <-> H2O1 [cytosol]

2. pTHR_biomass
   [M]_Protein_tranlocation_cost [cytosol] + H2O1 [cytosol] + [M]_Protein_processing_cost [cytosol] + C4H9NO6PX [cytosol] + [M]_Protein_polymerisation_cost [cytosol] -> 2 H1 [cytosol] + O4PX [cytosol] + C4H7NO2 [boundary]

3. PYRUVATE PROTON mc
   H1 [mitochondrion] + C3H3O3 [mitochondrion] <-> H1 [cytosol] + C3H3O3 [cytosol]

4. MAL Pi mc
   0.7 HO4P [cytosol] + 0.3 H2O4P [cytosol] + C4H4O5 [mitochondrion] <-> 0.3 H1 [cytosol] + C4H4O5 [cytosol] + HO4P [mitochondrion]

5. MAL ISOCITRATE mc
   H1 [cytosol] + C6H5O7 [cytosol] + C4H4O5 [mitochondrion] <-> C4H4O5 [cytosol] + H1 [mitochondrion] + C6H5O7 [mitochondrion]

6. MAL SUC mc
   C4H4O4 [cytosol] + C4H4O5 [mitochondrion] <-> C4H4O5 [cytosol] + C4H4O4 [mitochondrion]

7. GLT MAL pc
   C5H8N1O4 [compartment p] + C4H4O5 [cytosol] <-> C4H4O5 [compartment p] + C5H8N1O4 [cytosol]

8. GLT_xc
   C5H8N1O4 [compartment x] <-> C5H8N1O4 [cytosol]

9. sGLU_biomass
   C5H8N1O4 [cytosol] -> C5H8NO4 [boundary]

10. PRO GLU mc
   C5H9N1O2 [mitochondrion] + C5H8N1O4 [cytosol] <-> C5H8N1O4 [mitochondrion] + C5H9N1O2 [cytosol]

11. L ASPARTATE GLU mc
   C5H8N1O4 [cytosol] + C4H6N1O4 [mitochondrion] <-> C4H6N1O4 [cytosol] + C5H8N1O4 [mitochondrion]

12. GLN GLU mc
   C5H8N1O4 [cytosol] + C5H10N2O3 [mitochondrion] <-> C5H10N2O3 [cytosol] + C5H8N1O4 [mitochondrion]

13. GLN GLU pc
   C5H10N2O3 [compartment p] + C5H8N1O4 [cytosol] <-> C5H10N2O3 [cytosol] + C5H8N1O4 [compartment p]

14. GLN PROTON vc
   H1 [vacuole] + C5H10N2O3 [cytosol] -> H1 [cytosol] + C5H10N2O3 [vacuole]

15. GLN PROTON rev vc
   H1 [vacuole] + C5H10N2O3 [vacuole] -> C5H10N2O3 [cytosol] + H1 [cytosol]

16. H_pc
   H1 [compartment p] <-> H1 [cytosol]

17. H_mc
   H1 [cytosol] -> H1 [mitochondrion]

18. NADH-DEHYDROG-A-RXN:NADH dehydrogenase (ubiquinone)
   5 H1 [mitochondrion] + X [mi] + C21H27N7O14P2 [mitochondrion] -> 4 H1 [compartment i] + H2X [mi] + C21H26N7O14P2 [mitochondrion]

19. H_im
   H1 [compartment i] -> H1 [mitochondrion]

20. NADH-DEHYDROG-A-RXN:NADH dehydrogenase (ubiquinone)
   5 H1 [mitochondrion] + X [mc] + C21H27N7O14P2 [mitochondrion] -> 4 H1 [cytosol] + H2X [mc] + C21H26N7O14P2 [mitochondrion]

21. plastidic HS diffusion
   0.15 H1 [cytosol] + H1S [compartment p] <-> 0.15 H2S1 [cytosol] + 0.85 H1S1 [cytosol]

22. ATP_pc
   0.35 H1 [cytosol] + 0.9 C10H12N5O13P3 [compartment p] + 0.1 C10H13N5O13P3 [compartment p] <-> 0.1 H1 [compartment p] + 0.65 C10H12N5O13P3 [cytosol] + 0.35 C10H13N5O13P3 [cytosol]

23. FattyAcid_biomass
   0.65 C10H12N5O13P3 [cytosol] + H2O1 [cytosol] + 0.35 C10H13N5O13P3 [cytosol] + C16H31O2 [cytosol] -> C16H32O2 [boundary] + C10H12N5O7P1 [cytosol] + 0.65 H1O7P2 [cytosol] + 0.35 H2O7P2 [cytosol]

24. AMP_pc
   C10H12N5O7P1 [compartment p] <-> C10H12N5O7P1 [cytosol]

25. AMP ATP xc
   C10H12N5O7P1 [compartment x] + 0.65 C10H12N5O13P3 [cytosol] + 0.35 H1 [compartment x] + 0.35 C10H13N5O13P3 [cytosol] <-> 0.35 H1 [cytosol] + 0.65 C10H12N5O13P3 [compartment x] + C10H12N5O7P1 [cytosol] + 0.35 C10H13N5O13P3 [compartment x]

26. ATP AMP mc
   0.9 C10H12N5O13P3 [mitochondrion] + 0.1 C10H13N5O13P3 [mitochondrion] + 0.35 H1 [cytosol] + C10H12N5O7P1 [cytosol] <-> 0.65 C10H12N5O13P3 [cytosol] + C10H12N5O7P1 [mitochondrion] + 0.1 H1 [mitochondrion] + 0.35 C10H13N5O13P3 [cytosol]

27. OAA ISOCITRATE mc
   C4H2O5 [mitochondrion] + H1 [cytosol] + C6H5O7 [cytosol] <-> H1 [mitochondrion] + C6H5O7 [mitochondrion] + C4H2O5 [cytosol]

28. 2KG OAA mc
   C4H2O5 [cytosol] + C5H4O5 [mitochondrion] <-> C5H4O5 [cytosol] + C4H2O5 [mitochondrion]

29. 2KG SUC mc
   C5H4O5 [mitochondrion] + C4H4O4 [cytosol] <-> C4H4O4 [mitochondrion] + C5H4O5 [cytosol]

30. 2KG ISOCITRATE mc
   H1 [cytosol] + C6H5O7 [cytosol] + C5H4O5 [mitochondrion] <-> C5H4O5 [cytosol] + H1 [mitochondrion] + C6H5O7 [mitochondrion]

31. 2KG CIT mc
   H1 [cytosol] + C5H4O5 [mitochondrion] + C6H5O7 [cytosol] <-> C5H4O5 [cytosol] + H1 [mitochondrion] + C6H5O7 [mitochondrion]

32. 2KG MAL mc
   C4H4O5 [cytosol] + C5H4O5 [mitochondrion] <-> C5H4O5 [cytosol] + C4H4O5 [mitochondrion]

33. 2KG MAL pc
   C4H4O5 [cytosol] + C5H4O5 [compartment p] <-> C4H4O5 [compartment p] + C5H4O5 [cytosol]

34. 2KG ACONITATE mc
   H1 [cytosol] + C5H4O5 [mitochondrion] + C6H3O6 [cytosol] <-> C5H4O5 [cytosol] + H1 [mitochondrion] + C6H3O6 [mitochondrion]

35. 2 KETOGLUTARATE xc
   C5H4O5 [compartment x] <-> C5H4O5 [cytosol]

36. OAA ACONITATE mc
   H1 [cytosol] + C4H2O5 [mitochondrion] + C6H3O6 [cytosol] <-> C4H2O5 [cytosol] + H1 [mitochondrion] + C6H3O6 [mitochondrion]

37. CIT ACONITATE mc
   C6H3O6 [cytosol] + C6H5O7 [mitochondrion] <-> C6H5O7 [cytosol] + C6H3O6 [mitochondrion]

38. MAL ACONITATE mc
   H1 [cytosol] + C4H4O5 [mitochondrion] + C6H3O6 [cytosol] <-> C4H4O5 [cytosol] + H1 [mitochondrion] + C6H3O6 [mitochondrion]

39. SUC ACONITATE mc
   H1 [cytosol] + C6H3O6 [cytosol] + C4H4O4 [mitochondrion] <-> H1 [mitochondrion] + C6H3O6 [mitochondrion] + C4H4O4 [cytosol]

40. ISOCITRATE ACONITATE mc
   C6H3O6 [cytosol] + C6H5O7 [mitochondrion] <-> C6H5O7 [cytosol] + C6H3O6 [mitochondrion]

41. THREO DS ISO CITRATE xc
   C6H5O7 [compartment x] <-> C6H5O7 [cytosol]

42. CIT ISOCITRATE mc
   C6H5O7 ([M]_THREO_DS_ISO_CITRATE_c) [cytosol] + C6H5O7 ([M]_CIT_m) [mitochondrion] <-> C6H5O7 ([M]_THREO_DS_ISO_CITRATE_m) [mitochondrion] + C6H5O7 ([M]_CIT_c) [cytosol]

43. OAA CIT mc
   C4H2O5 [mitochondrion] + H1 [cytosol] + C6H5O7 [cytosol] <-> H1 [mitochondrion] + C6H5O7 [mitochondrion] + C4H2O5 [cytosol]

44. SUC CIT mc
   C4H4O4 [mitochondrion] + C6H5O7 [cytosol] + H1 [cytosol] <-> H1 [mitochondrion] + C6H5O7 [mitochondrion] + C4H4O4 [cytosol]

45. MAL CIT mc
   H1 [cytosol] + C6H5O7 [cytosol] + C4H4O5 [mitochondrion] <-> C4H4O5 [cytosol] + C6H5O7 [mitochondrion] + H1 [mitochondrion]

46. MAL CIT reverse vc
   0.3 H1 [vacuole] + C4H4O5 [cytosol] + 0.5 C6H5O7 [vacuole] + 0.5 C6H6O7 [vacuole] -> C6H5O7 [cytosol] + 0.7 C4H4O5 [vacuole] + 0.5 H1 [cytosol] + 0.3 C4H5O5 [vacuole]

47. CIT PROTON vc
   C6H5O7 [cytosol] + 0.5 H1 [vacuole] -> 0.5 C6H5O7 [vacuole] + 0.5 C6H6O7 [vacuole]

48. CIT PROTON rev vc
   2.5 H1 [vacuole] + 0.5 C6H5O7 [vacuole] + 0.5 C6H6O7 [vacuole] -> 3 H1 [cytosol] + C6H5O7 [cytosol]

49. CIT_xc
   C6H5O7 [compartment x] <-> C6H5O7 [cytosol]

50. MAL CIT vc
   0.7 C4H4O5 [vacuole] + 0.5 H1 [vacuole] + C6H5O7 [cytosol] + 0.3 C4H5O5 [vacuole] -> 0.3 H1 [cytosol] + C4H4O5 [cytosol] + 0.5 C6H5O7 [vacuole] + 0.5 C6H6O7 [vacuole]

51. OAA MAL mc
   C4H2O5 [mitochondrion] + C4H4O5 [cytosol] <-> C4H2O5 [cytosol] + C4H4O5 [mitochondrion]

52. MAL SO4 mc
   C4H4O5 [mitochondrion] + O4S1 [cytosol] <-> O4S1 [mitochondrion] + C4H4O5 [cytosol]

53. MAL_xc
   C4H4O5 [compartment x] <-> C4H4O5 [cytosol]

54. OAA MAL pc
   C4H4O5 [cytosol] + C4H2O5 [compartment p] <-> C4H4O5 [compartment p] + C4H2O5 [cytosol]

55. Malate/Pyruvate Transport
   C3H3O3 [compartment p] + C4H4O5 [cytosol] <-> C3H3O3 [cytosol] + C4H4O5 [compartment p]

56. Proton Mediated Pyruvate Transport
   C3H3O3 [cytosol] + H1 [cytosol] <-> C3H3O3 [compartment p] + H1 [compartment p]

57. ADP_pc
   0.5 H1 [cytosol] + 0.2 C10H13N5O10P2 [compartment p] + 0.8 C10H12N5O10P2 [compartment p] <-> 0.2 H1 [compartment p] + 0.5 C10H13N5O10P2 [cytosol] + 0.5 C10H12N5O10P2 [cytosol]

58. PLASTOQUINOL--PLASTOCYANIN-REDUCTASE-RXN:Plastoquinol--plastocyanin reductase
   C53H82O2 [compartment p] + 2 H1 [compartment p] + 2 X [compartment p] -> C53H80O2 [compartment p] + 4 H1 [compartment l] + 2 X [compartment p]

59. PSII-RXN:NIL
   2 C53H80O2 [compartment p] + 2 H2O1 [compartment p] + 4 H1 [compartment p] + 4 [M]_Photon [compartment p] -> 2 C53H82O2 [compartment p] + O2 [compartment p] + 4 H1 [compartment l]

60. Plastidial ATP Synthase p
   0.6 C10H13N5O10P2 [compartment p] + 14 H1 [compartment l] + 3 HO4P [compartment p] + 2.4 C10H12N5O10P2 [compartment p] -> 3 H2O1 [compartment p] + 11.3 H1 [compartment p] + 2.7 C10H12N5O13P3 [compartment p] + 0.3 C10H13N5O13P3 [compartment p]

61. RXN-11832
   0.31 H1 [cytosol] + C9H12N3O8P [compartment p] + 0.1 C10H13N5O13P3 [compartment p] + 0.9 C10H12N5O13P3 [compartment p] -> 0.79 C9H12N3O11P2 [compartment p] + 0.21 C9H13N3O11P2 [compartment p] + 0.2 C10H13N5O10P2 [compartment p] + 0.8 C10H12N5O10P2 [compartment p]

62. 6.2.1.34-RXN
   0.9 C10H12N5O13P3 [compartment p] + C21H32N7O16P3S1 [compartment p] + C10H9O4 [cytosol] + 0.1 C10H13N5O13P3 [compartment p] -> 0.55 H1O7P2 [compartment p] + 0.45 O7P2 [compartment p] + C10H12N5O7P1 [compartment p] + C31H40N7O19P3S [cytosol]

63. ARG_pc
   0.07 C6H14N4O2 [compartment p] + 0.07 H1 [compartment p] + 0.93 C6H15N4O2 [compartment p] <-> C6H15N4O2 [cytosol]

64. ARG PROTON vc
   H1 [vacuole] + C6H15N4O2 [cytosol] -> H1 [cytosol] + C6H15N4O2 [vacuole]

65. ARG PROTON rev vc
   H1 [vacuole] + C6H15N4O2 [vacuole] -> H1 [cytosol] + C6H15N4O2 [cytosol]

66. ARG HIS mc
   C6H9N3O2 [cytosol] + C6H15N4O2 [mitochondrion] <-> C6H9N3O2 [mitochondrion] + C6H15N4O2 [cytosol]

67. ARG CITRULLINE mc
   C6H15N4O2 [mitochondrion] + C6H13N3O3 [cytosol] <-> C6H13N3O3 [mitochondrion] + C6H15N4O2 [cytosol]

68. ARG ORNITHINE mc
   C6H15N4O2 [mitochondrion] + C5H13N2O2 [cytosol] <-> C5H13N2O2 [mitochondrion] + C6H15N4O2 [cytosol]

69. ARG LYS mc
   C6H15N4O2 [mitochondrion] + C6H15N2O2 [cytosol] <-> C6H15N4O2 [cytosol] + C6H15N2O2 [mitochondrion]

70. ARG_mc
   C6H15N4O2 [mitochondrion] <-> C6H15N4O2 [cytosol]

71. LYS ORNITHINE mc
   C5H13N2O2 [cytosol] + C6H15N2O2 [mitochondrion] <-> C5H13N2O2 [mitochondrion] + C6H15N2O2 [cytosol]

72. LYS PROTON vc
   H1 [vacuole] + C6H15N2O2 [cytosol] -> C6H15N2O2 [vacuole] + H1 [cytosol]

73. LYS PROTON rev vc
   H1 [vacuole] + C6H15N2O2 [vacuole] -> C6H15N2O2 [cytosol] + H1 [cytosol]

74. LYS_pc
   C6H15N2O2 [compartment p] <-> C6H15N2O2 [cytosol]

75. OAA Pi mc
   C4H2O5 [mitochondrion] + 0.3 H2O4P [cytosol] + 0.7 HO4P [cytosol] <-> 0.3 H1 [cytosol] + HO4P [mitochondrion] + C4H2O5 [cytosol]

76. OAA SO4 mc
   C4H2O5 [mitochondrion] + O4S1 [cytosol] <-> O4S1 [mitochondrion] + C4H2O5 [cytosol]

77. OAA SUC mc
   C4H2O5 [mitochondrion] + C4H4O4 [cytosol] <-> C4H4O4 [mitochondrion] + C4H2O5 [cytosol]

78. OAA_xc
   C4H2O5 [compartment x] <-> C4H2O5 [cytosol]

79. SUC SO4 mc
   C4H4O4 [mitochondrion] + O4S1 [cytosol] <-> C4H4O4 [cytosol] + O4S1 [mitochondrion]

80. SUC_xc
   C4H4O4 [compartment x] <-> C4H4O4 [cytosol]

81. SUC ISOCITRATE mc
   H1 [cytosol] + C6H5O7 [cytosol] + C4H4O4 [mitochondrion] <-> H1 [mitochondrion] + C6H5O7 [mitochondrion] + C4H4O4 [cytosol]

82. CYTOCHROME-C-OXIDASE-RXN:Cytochrome-c oxidase
   8 H1 [mitochondrion] + 4 X [mc] + O2 [mitochondrion] -> 2 H2O1 [mitochondrion] + 4 H1 [cytosol] + 4 X [mc]

83. 1.10.2.2-RXN:Ubiquinol--cytochrome c reductase
   2 H1 [mitochondrion] + H2X [mc] + 2 X [mc] -> 4 H1 [cytosol] + 2 X [mc] + X [mc]

84. DHAP Pi pc
   C3H5O6P1 [compartment p] + 0.7 HO4P [cytosol] + 0.3 H2O4P [cytosol] <-> 0.3 H1 [cytosol] + C3H5O6P1 [cytosol] + HO4P [compartment p]

85. DHAP 3PGA pc
   C3H4O7P1 [cytosol] + C3H5O6P1 [compartment p] <-> C3H4O7P1 [compartment p] + C3H5O6P1 [cytosol]

86. GAP 3PGA pc
   C3H5O6P1 [compartment p] + C3H4O7P1 [cytosol] <-> C3H4O7P1 [compartment p] + C3H5O6P1 [cytosol]

87. 3PGA Pi pc
   0.7 HO4P [cytosol] + 0.3 H2O4P [cytosol] + C3H4O7P1 [compartment p] <-> 0.3 H1 [cytosol] + C3H4O7P1 [cytosol] + HO4P [compartment p]

88. GAP Pi pc
   C3H5O6P1 [compartment p] + 0.7 HO4P [cytosol] + 0.3 H2O4P [cytosol] <-> 0.3 H1 [cytosol] + HO4P [compartment p] + C3H5O6P1 [cytosol]

89. NITRITE_pc
   H1 [cytosol] + N1O2 [cytosol] -> N1O2 [compartment p] + H1 [compartment p]

90. NADPH Dehydrogenase p
   C53H80O2 [compartment p] + 6 H1 [compartment p] + 2 X [compartment p] -> C53H82O2 [compartment p] + 4 H1 [compartment l] + 2 X [compartment p]

91. 2.3.1.23-RXN:Lysophosphatidylcholine acyltransferase
   C24H50NO7P [endoplasmic reticulum] + [M]_Long_Chain_Acyl_CoAs [compartment p] <-> C40H80NO8P [endoplasmic reticulum] + 4 H1 [compartment p] + C21H32N7O16P3S1 [compartment p]

92. PHOSPHOLIPASE-A2-RXN:Phospholipase
   C40H80NO8P [endoplasmic reticulum] + H2O1 [cytosol] -> H1 [cytosol] + [M]_Fatty_Acids [cytosol] + C24H50NO7P [endoplasmic reticulum]

93. Fatty Acids pc
   [M]_Fatty_Acids [compartment p] <-> [M]_Fatty_Acids [cytosol]

94. PHOSPHORYL-CHOLINE_mc
   0.06 H1 [cytosol] + C5H13NO4P [mitochondrion] <-> 0.94 C5H13NO4P [cytosol] + 0.06 C5H14NO4P [cytosol]

95. H_xc
   H1 [compartment x] <-> H1 [cytosol]

96. RXN0-5330:NADH dehydrogenase (ubiquinone)
   H1 [cytosol] + C21H27N7O14P2 [cytosol] + X [mc] -> H2X [mc] + C21H26N7O14P2 [cytosol]

97. RXN-6883:NIL
   H2X [mc] + 2 X [mitochondrion] -> 2 H1 [mitochondrion] + 2 X [mitochondrion] + X [mc]

98. CYTOCHROME-C-OXIDASE-RXN:Cytochrome-c oxidase
   8 H1 [mitochondrion] + O2 [mitochondrion] + 4 X [mi] -> 4 X [mi] + 4 H1 [compartment i] + 2 H2O1 [mitochondrion]

99. 1.10.2.2-RXN:Ubiquinol--cytochrome c reductase
   2 H1 [mitochondrion] + 2 X [mi] + H2X [mi] -> X [mi] + 4 H1 [compartment i] + 2 X [mi]

100. Mitochondrial ATP Synthase m
   10 H1 [compartment i] + 3 HO4P [mitochondrion] + 0.6 C10H13N5O10P2 [mitochondrion] + 2.4 C10H12N5O10P2 [mitochondrion] -> 3 H2O1 [mitochondrion] + 0.3 C10H13N5O13P3 [mitochondrion] + 7.3 H1 [mitochondrion] + 2.7 C10H12N5O13P3 [mitochondrion]

101. RXN0-5330:NADH dehydrogenase (ubiquinone)
   H1 [mitochondrion] + C21H26N7O17P3 [mitochondrion] + X [mi] -> H2X [mi] + C21H25N7O17P3 [mitochondrion]

102. RXN-6883:NIL
   2 X [mitochondrion] + H2X [mi] -> 2 H1 [mitochondrion] + 2 X [mitochondrion] + X [mi]

103. CYS_mc
   0.08 H1 [mitochondrion] + 0.08 C3H6N1O2S1 [mitochondrion] + 0.92 C3H7N1O2S1 [mitochondrion] <-> C3H7N1O2S1 [cytosol]

104. CYS PROTON vc
   C3H7N1O2S1 [cytosol] + H1 [vacuole] -> H1 [cytosol] + C3H7N1O2S1 [vacuole]

105. CYS PROTON rev vc
   C3H7N1O2S1 [vacuole] + H1 [vacuole] -> C3H7N1O2S1 [cytosol] + H1 [cytosol]

106. Pi PROTON mc
   HO4P [mitochondrion] + H1 [mitochondrion] <-> 0.7 H1 [cytosol] + 0.7 HO4P [cytosol] + 0.3 H2O4P [cytosol]

107. X5P Pi pc
   C5H9O8P1 [compartment p] + 0.7 HO4P [cytosol] + 0.3 H2O4P [cytosol] <-> 0.3 H1 [cytosol] + C5H9O8P1 [cytosol] + HO4P [compartment p]

108. PHOSPHORYL-ETHANOLAMINE_mc
   0.09 H1 [cytosol] + 0.96 C2H7NO4P [mitochondrion] + 0.04 C2H8NO4P [mitochondrion] <-> 0.87 C2H7NO4P [cytosol] + 0.13 C2H8NO4P [cytosol]

109. Pi_xc
   0.3 H1 [cytosol] + 0.3 H2O4P [compartment x] + 0.7 HO4P [compartment x] <-> 0.3 H2O4P [cytosol] + 0.3 H1 [compartment x] + 0.7 HO4P [cytosol]

110. SUC Pi mc
   0.7 HO4P [cytosol] + 0.3 H2O4P [cytosol] + C4H4O4 [mitochondrion] <-> HO4P [mitochondrion] + 0.3 H1 [cytosol] + C4H4O4 [cytosol]

111. G6P Pi pc
   C6H11O9P1 [compartment p] + 0.3 H2O4P [cytosol] + 0.7 HO4P [cytosol] <-> 0.3 H1 [cytosol] + C6H11O9P1 [cytosol] + HO4P [compartment p]

112. RXN0-5330:NADH dehydrogenase (ubiquinone)
   H1 [cytosol] + X [mc] + C21H26N7O17P3 [cytosol] -> H2X [mc] + C21H25N7O17P3 [cytosol]

113. PROTON PPi rev vc
   0.25 H1 [cytosol] + 0.65 H1O7P2 [cytosol] + H2O1 [cytosol] + 0.35 H2O7P2 [cytosol] -> 0.6 H2O4P [cytosol] + H1 [vacuole] + 1.4 HO4P [cytosol]

114. PRO PROTON vc
   H1 [vacuole] + C5H9N1O2 [cytosol] -> H1 [cytosol] + C5H9N1O2 [vacuole]

115. FUM PROTON vc
   2 H1 [vacuole] + C4H2O4 [cytosol] <-> 1.92 H1 [cytosol] + 0.92 C4H2O4 [vacuole] + 0.08 C4H3O4 [vacuole]

116. GMP_pc
   0.37 H1 [cytosol] + 0.5 C10H11N5O8P [compartment p] + 0.5 C10H12N5O8P [compartment p] <-> 0.06 C10H13N5O8P [cytosol] + 0.75 C10H12N5O8P [cytosol] + 0.19 C10H11N5O8P [cytosol]

117. Phosphoenolpyruvate Transporter
   C3H2O6P1 [compartment p] + H1 [compartment p] + 0.7 HO4P [cytosol] + 0.3 H2O4P [cytosol] <-> C3H2O6P1 [cytosol] + 1.3 H1 [cytosol] + HO4P [compartment p]

118. PRO PROTON rev vc
   H1 [vacuole] + C5H9N1O2 [vacuole] -> H1 [cytosol] + C5H9N1O2 [cytosol]

119. PRO_mc
   C5H9N1O2 [mitochondrion] <-> C5H9N1O2 [cytosol]

120. SER PROTON vc
   H1 [vacuole] + C3H7N1O3 [cytosol] -> C3H7N1O3 [vacuole] + H1 [cytosol]

121. SER PROTON rev vc
   H1 [vacuole] + C3H7N1O3 [vacuole] -> C3H7N1O3 [cytosol] + H1 [cytosol]

122. SER_xc
   C3H7N1O3 [compartment x] <-> C3H7N1O3 [cytosol]

123. SER_mc
   C3H7N1O3 [mitochondrion] <-> C3H7N1O3 [cytosol]

124. SER_pc
   C3H7N1O3 [compartment p] <-> C3H7N1O3 [cytosol]

125. L ALPHA ALANINE PROTON vc
   H1 [vacuole] + C3H7N1O2 [cytosol] -> H1 [cytosol] + C3H7N1O2 [vacuole]

126. L ALPHA ALANINE PROTON rev vc
   H1 [vacuole] + C3H7N1O2 [vacuole] -> H1 [cytosol] + C3H7N1O2 [cytosol]

127. sALA_biomass
   C3H7N1O2 [cytosol] -> C3H7NO2 [boundary]

128. ASN PROTON vc
   H1 [vacuole] + C4H8N2O3 [cytosol] -> C4H8N2O3 [vacuole] + H1 [cytosol]

129. ASN PROTON rev vc
   H1 [vacuole] + C4H8N2O3 [vacuole] -> H1 [cytosol] + C4H8N2O3 [cytosol]

130. GLY PROTON rev vc
   H1 [vacuole] + C2H5N1O2 [vacuole] -> C2H5N1O2 [cytosol] + H1 [cytosol]

131. GLY PROTON vc
   H1 [vacuole] + C2H5N1O2 [cytosol] -> H1 [cytosol] + C2H5N1O2 [vacuole]

132. GLY_xc
   C2H5N1O2 [compartment x] <-> C2H5N1O2 [cytosol]

133. GLY_mc
   C2H5N1O2 [mitochondrion] <-> C2H5N1O2 [cytosol]

134. GLY_pc
   C2H5N1O2 [compartment p] <-> C2H5N1O2 [cytosol]

135. 4 AMINO BUTYRATE PROTON rev vc
   H1 [vacuole] + C4H9N1O2 [vacuole] -> C4H9N1O2 [cytosol] + H1 [cytosol]

136. sGABA_biomass
   C4H9N1O2 [cytosol] -> C4H9NO2 [boundary]

137. 4 AMINO BUTYRATE PROTON vc
   H1 [vacuole] + C4H9N1O2 [cytosol] -> C4H9N1O2 [vacuole] + H1 [cytosol]

138. 4 AMINO BUTYRATE mc
   C4H9N1O2 [mitochondrion] <-> C4H9N1O2 [cytosol]

139. THR PROTON rev vc
   C4H9N1O3 [vacuole] + H1 [vacuole] -> H1 [cytosol] + C4H9N1O3 [cytosol]

140. THR PROTON vc
   H1 [vacuole] + C4H9N1O3 [cytosol] -> C4H9N1O3 [vacuole] + H1 [cytosol]

141. THR_pc
   C4H9N1O3 [compartment p] <-> C4H9N1O3 [cytosol]

142. TYR PROTON vc
   H1 [vacuole] + C9H11N1O3 [cytosol] -> C9H11N1O3 [vacuole] + H1 [cytosol]

143. TYR PROTON rev vc
   H1 [vacuole] + C9H11N1O3 [vacuole] -> H1 [cytosol] + C9H11N1O3 [cytosol]

144. TYR_pc
   C9H11N1O3 [compartment p] <-> C9H11N1O3 [cytosol]

145. SUCROSE PROTON vc
   H1 [vacuole] + C12H22O11 [cytosol] -> H1 [cytosol] + C12H22O11 [vacuole]

146. SUCROSE PROTON rev vc
   H1 [vacuole] + C12H22O11 [vacuole] -> H1 [cytosol] + C12H22O11 [cytosol]

147. MET PROTON rev vc
   H1 [vacuole] + C5H11N1O2S1 [vacuole] -> H1 [cytosol] + C5H11N1O2S1 [cytosol]

148. MET PROTON vc
   H1 [vacuole] + C5H11N1O2S1 [cytosol] -> C5H11N1O2S1 [vacuole] + H1 [cytosol]

149. MET_pc
   C5H11N1O2S1 [compartment p] <-> C5H11N1O2S1 [cytosol]

150. VAL PROTON vc
   H1 [vacuole] + C5H11N1O2 [cytosol] -> C5H11N1O2 [vacuole] + H1 [cytosol]

151. VAL PROTON rev vc
   H1 [vacuole] + C5H11N1O2 [vacuole] -> H1 [cytosol] + C5H11N1O2 [cytosol]

152. VAL_mc
   C5H11N1O2 [mitochondrion] <-> C5H11N1O2 [cytosol]

153. VAL_pc
   C5H11N1O2 [compartment p] <-> C5H11N1O2 [cytosol]

154. FRU PROTON rev vc
   H1 [vacuole] + C6H12O6 [cytosol] -> C6H12O6 [vacuole] + H1 [cytosol]

155. FRU_vc
   C6H12O6 [vacuole] -> C6H12O6 [cytosol]

156. LEU PROTON rev vc
   H1 [vacuole] + C6H13N1O2 [vacuole] -> H1 [cytosol] + C6H13N1O2 [cytosol]

157. LEU_mc
   C6H13N1O2 [mitochondrion] <-> C6H13N1O2 [cytosol]

158. LEU_pc
   C6H13N1O2 [compartment p] <-> C6H13N1O2 [cytosol]

159. LEU PROTON vc
   H1 [vacuole] + C6H13N1O2 [cytosol] -> C6H13N1O2 [vacuole] + H1 [cytosol]

160. PHE PROTON rev vc
   H1 [vacuole] + C9H11N1O2 [vacuole] -> C9H11N1O2 [cytosol] + H1 [cytosol]

161. PHE PROTON vc
   H1 [vacuole] + C9H11N1O2 [cytosol] -> C9H11N1O2 [vacuole] + H1 [cytosol]

162. PHE_pc
   C9H11N1O2 [compartment p] <-> C9H11N1O2 [cytosol]

163. GLC PROTON rev vc
   H1 [vacuole] + C6H12O6 [cytosol] -> C6H12O6 [vacuole] + H1 [cytosol]

164. GLC_vc
   C6H12O6 [vacuole] -> C6H12O6 [cytosol]

165. GLC_pc
   C6H12O6 [compartment p] <-> C6H12O6 [cytosol]

166. HIS PROTON vc
   C6H9N3O2 [cytosol] + H1 [vacuole] -> C6H10N3O2 [vacuole]

167. HIS PROTON rev vc
   H1 [vacuole] + C6H10N3O2 [vacuole] -> C6H9N3O2 [cytosol] + 2 H1 [cytosol]

168. HIS CITRULLINE mc
   C6H9N3O2 [mitochondrion] + C6H13N3O3 [cytosol] <-> C6H13N3O3 [mitochondrion] + C6H9N3O2 [cytosol]

169. HIS ORNITHINE mc
   C5H13N2O2 [cytosol] + C6H9N3O2 [mitochondrion] <-> C6H9N3O2 [cytosol] + C5H13N2O2 [mitochondrion]

170. HIS_pc
   C6H9N3O2 [compartment p] <-> C6H9N3O2 [cytosol]

171. ORNITHINE CITRULLINE mc
   C5H13N2O2 [mitochondrion] + C6H13N3O3 [cytosol] <-> C5H13N2O2 [cytosol] + C6H13N3O3 [mitochondrion]

172. ORNITHINE CITRULLINE pc
   C5H13N2O2 [compartment p] + C6H13N3O3 [cytosol] <-> C5H13N2O2 [cytosol] + C6H13N3O3 [compartment p]

173. L CITRULLINE pc
   C6H13N3O3 [compartment p] <-> C6H13N3O3 [cytosol]

174. ILE PROTON vc
   H1 [vacuole] + C6H13N1O2 [cytosol] -> H1 [cytosol] + C6H13N1O2 [vacuole]

175. ILE PROTON rev vc
   H1 [vacuole] + C6H13N1O2 [vacuole] -> C6H13N1O2 [cytosol] + H1 [cytosol]

176. ILE_pc
   C6H13N1O2 [compartment p] <-> C6H13N1O2 [cytosol]

177. ILE_mc
   C6H13N1O2 [mitochondrion] <-> C6H13N1O2 [cytosol]

178. CA2 rev vc
   3 H1 [vacuole] + Ca [cytosol] -> 3 H1 [cytosol] + Ca [vacuole]

179. TRP PROTON rev vc
   H1 [vacuole] + C11H12N2O2 [vacuole] -> C11H12N2O2 [cytosol] + H1 [cytosol]

180. TRP_pc
   C11H12N2O2 [compartment p] <-> C11H12N2O2 [cytosol]

181. TRP PROTON vc
   H1 [vacuole] + C11H12N2O2 [cytosol] -> H1 [cytosol] + C11H12N2O2 [vacuole]

182. L ASPARTATE PROTON rev vc
   H1 [vacuole] + C4H6N1O4 [vacuole] -> C4H6N1O4 [cytosol] + H1 [cytosol]

183. L ASPARTATE xc
   C4H6N1O4 [compartment x] <-> C4H6N1O4 [cytosol]

184. sASP_biomass
   C4H6N1O4 [cytosol] -> C4H6NO4 [boundary]

185. L ASPARTATE pc
   C4H6N1O4 [compartment p] <-> C4H6N1O4 [cytosol]

186. L ASPARTATE PROTON vc
   C4H6N1O4 [cytosol] + H1 [vacuole] -> C4H6N1O4 [vacuole] + H1 [cytosol]

187. NITRATE PROTON rev vc
   H1 [vacuole] + 2 N1O3 [cytosol] -> 2 N1O3 [vacuole] + H1 [cytosol]

188. NITRATE_vc
   N1O3 [vacuole] -> N1O3 [cytosol]

189. GLT PROTON rev vc
   H1 [vacuole] + C5H8N1O4 [vacuole] -> C5H8N1O4 [cytosol] + H1 [cytosol]

190. GLT PROTON vc
   H1 [vacuole] + C5H8N1O4 [cytosol] -> H1 [cytosol] + C5H8N1O4 [vacuole]

191. K rev vc
   K [cytosol] + H1 [vacuole] -> H1 [cytosol] + K [vacuole]

192. MAL PROTON vc
   0.3 H1 [vacuole] + C4H4O5 [cytosol] -> 0.3 C4H5O5 [vacuole] + 0.7 C4H4O5 [vacuole]

193. MAL PROTON rev vc
   1.7 H1 [vacuole] + 0.7 C4H4O5 [vacuole] + 0.3 C4H5O5 [vacuole] -> C4H4O5 [cytosol] + 2 H1 [cytosol]

194. MG2 rev vc
   2 H1 [vacuole] + Mg [cytosol] -> 2 H1 [cytosol] + Mg [vacuole]

195. PEP Pi pc
   C3H2O6P1 [compartment p] + 0.3 H2O4P [cytosol] + 0.7 HO4P [cytosol] -> 0.3 H1 [cytosol] + HO4P [compartment p] + C3H2O6P1 [cytosol] Closed in the default model.

196. SUC FUM mc
   C4H4O4 [mitochondrion] + C4H2O4 [cytosol] <-> C4H4O4 [cytosol] + C4H2O4 [mitochondrion]

197. RXN0-5330:NADH dehydrogenase (ubiquinone)
   H1 [mitochondrion] + C21H26N7O17P3 [mitochondrion] + X [mc] -> H2X [mc] + C21H25N7O17P3 [mitochondrion]

198. RXN0-5330:NADH dehydrogenase (ubiquinone)
   H1 [mitochondrion] + X [mc] + C21H27N7O14P2 [mitochondrion] -> H2X [mc] + C21H26N7O14P2 [mitochondrion]

199. RXN0-5330:NADH dehydrogenase (ubiquinone)
   H1 [mitochondrion] + X [mi] + C21H27N7O14P2 [mitochondrion] -> H2X [mi] + C21H26N7O14P2 [mitochondrion]

200. RXN0-2301:NIL
   X [mi] + C26H40N7O17P3S [mitochondrion] -> C26H38N7O17P3S [mitochondrion] + H2X [mi]

201. GLUTARYL-COA-DEHYDROG-RXN
   X [mi] + C26H37N7O19P3S [mitochondrion] -> C26H35N7O19P3S [mitochondrion] + H2X [mi]

202. GLUTACONYL COA mc
   C21H32N7O16P3S1 [cytosol] + C26H35N7O19P3S [mitochondrion] <-> C26H35N7O19P3S [cytosol] + C21H32N7O16P3S1 [mitochondrion]

203. GLUTACONYL COA xc
   C26H35N7O19P3S [compartment x] + C21H32N7O16P3S1 [cytosol] <-> C21H32N7O16P3S1 [compartment x] + C26H35N7O19P3S [cytosol]

204. 2-METHYLACYL-COA-DEHYDROGENASE-RXN:2-methylacyl-CoA dehydrogenase
   C26H40N7O17P3S [mitochondrion] + X [mi] -> H2X [mi] + C26H38N7O17P3S [mitochondrion]

205. MEPROPCOA-FAD-RXN:2-methylacyl-CoA dehydrogenase
   C25H38N7O17P3S [mitochondrion] + X [mi] -> H2X [mi] + C25H36N7O17P3S [mitochondrion]

206. SUCCINATE-DEHYDROGENASE-UBIQUINONE-RXN:Succinate dehydrogenase (ubiquinone)
   X [mi] + C4H4O4 [mitochondrion] -> C4H2O4 [mitochondrion] + H2X [mi]

207. RXN-14903
   C5H9N1O2 [mitochondrion] + X [mi] -> H1 [mitochondrion] + H2X [mi] + C5H6NO2 [mitochondrion]

208. H2O_mc
   H2O1 [mitochondrion] <-> H2O1 [cytosol]

209. WATER_vc
   H2O1 [vacuole] <-> H2O1 [cytosol]

210. pGLU_biomass
   C5H8NO7PX [cytosol] + [M]_Protein_tranlocation_cost [cytosol] + [M]_Protein_polymerisation_cost [cytosol] + H2O1 [cytosol] + [M]_Protein_processing_cost [cytosol] -> 2 H1 [cytosol] + C5H6NO3 [boundary] + O4PX [cytosol]

211. H2O_pc
   H2O1 [compartment p] <-> H2O1 [cytosol]

212. pILE_biomass
   C6H13NO5PX [cytosol] + H2O1 [cytosol] + [M]_Protein_tranlocation_cost [cytosol] + [M]_Protein_processing_cost [cytosol] + [M]_Protein_polymerisation_cost [cytosol] -> 2 H1 [cytosol] + C6H11NO [boundary] + O4PX [cytosol]

213. pASP_biomass
   C4H6NO7PX [cytosol] + [M]_Protein_tranlocation_cost [cytosol] + [M]_Protein_polymerisation_cost [cytosol] + H2O1 [cytosol] + [M]_Protein_processing_cost [cytosol] -> 2 H1 [cytosol] + C4H4NO3 [boundary] + O4PX [cytosol]

214. pMET_biomass
   [M]_Protein_tranlocation_cost [cytosol] + C5H11NO5PSX [cytosol] + [M]_Protein_polymerisation_cost [cytosol] + H2O1 [cytosol] + [M]_Protein_processing_cost [cytosol] -> 2 H1 [cytosol] + C5H9NOS [boundary] + O4PX [cytosol]

215. pLYS_biomass
   C6H15N2O5PX [cytosol] + [M]_Protein_tranlocation_cost [cytosol] + H2O1 [cytosol] + [M]_Protein_processing_cost [cytosol] + [M]_Protein_polymerisation_cost [cytosol] -> 2 H1 [cytosol] + O4PX [cytosol] + C6H13N2O [boundary]

216. pARG_biomass
   C6H15N4O5PX [cytosol] + [M]_Protein_polymerisation_cost [cytosol] + [M]_Protein_tranlocation_cost [cytosol] + H2O1 [cytosol] + [M]_Protein_processing_cost [cytosol] -> O4PX [cytosol] + 2 H1 [cytosol] + C6H13N4O [boundary]

217. pGLY_biomass
   C2H5NO5PX [cytosol] + [M]_Protein_polymerisation_cost [cytosol] + [M]_Protein_tranlocation_cost [cytosol] + H2O1 [cytosol] + [M]_Protein_processing_cost [cytosol] -> 2 H1 [cytosol] + O4PX [cytosol] + C2H3NO [boundary]

218. pSER_biomass
   [M]_Protein_tranlocation_cost [cytosol] + [M]_Protein_processing_cost [cytosol] + H2O1 [cytosol] + [M]_Protein_polymerisation_cost [cytosol] + C3H7NO6PX [cytosol] -> 2 H1 [cytosol] + C3H5NO2 [boundary] + O4PX [cytosol]

219. pLEU_biomass
   C6H13NO5PX [cytosol] + [M]_Protein_polymerisation_cost [cytosol] + [M]_Protein_tranlocation_cost [cytosol] + H2O1 [cytosol] + [M]_Protein_processing_cost [cytosol] -> 2 H1 [cytosol] + O4PX [cytosol] + C6H11NO [boundary]

220. pTRP_biomass
   C11H12N2O5PX [cytosol] + [M]_Protein_tranlocation_cost [cytosol] + H2O1 [cytosol] + [M]_Protein_processing_cost [cytosol] + [M]_Protein_polymerisation_cost [cytosol] -> 2 H1 [cytosol] + O4PX [cytosol] + C11H12N2O2 [boundary]

221. pPHE_biomass
   C9H11NO5PX [cytosol] + [M]_Protein_tranlocation_cost [cytosol] + H2O1 [cytosol] + [M]_Protein_polymerisation_cost [cytosol] + [M]_Protein_processing_cost [cytosol] -> 2 H1 [cytosol] + C9H9NO [boundary] + O4PX [cytosol]

222. pVAL_biomass
   H2O1 [cytosol] + [M]_Protein_polymerisation_cost [cytosol] + [M]_Protein_tranlocation_cost [cytosol] + C5H11NO5PX [cytosol] + [M]_Protein_processing_cost [cytosol] -> 2 H1 [cytosol] + C5H9NO [boundary] + O4PX [cytosol]

223. H2O_ec
   H2O1 [extracellular space] <-> H2O1 [cytosol]

224. pALA_biomass
   [M]_Protein_tranlocation_cost [cytosol] + [M]_Protein_polymerisation_cost [cytosol] + H2O1 [cytosol] + [M]_Protein_processing_cost [cytosol] + C3H7NO5PX [cytosol] -> 2 H1 [cytosol] + O4PX [cytosol] + C3H5NO [boundary]

225. pTYR_biomass
   C9H11NO6PX [cytosol] + [M]_Protein_polymerisation_cost [cytosol] + [M]_Protein_tranlocation_cost [cytosol] + H2O1 [cytosol] + [M]_Protein_processing_cost [cytosol] -> 2 H1 [cytosol] + O4PX [cytosol] + C9H9NO2 [boundary]

226. pPRO_biomass
   C5H9N1O5PX [cytosol] + [M]_Protein_tranlocation_cost [cytosol] + [M]_Protein_polymerisation_cost [cytosol] + [M]_Protein_processing_cost [cytosol] + H2O1 [cytosol] -> 2 H1 [cytosol] + C5H9N1O2 [boundary] + O4PX [cytosol]

227. pASN_biomass
   [M]_Protein_tranlocation_cost [cytosol] + [M]_Protein_polymerisation_cost [cytosol] + [M]_Protein_processing_cost [cytosol] + H2O1 [cytosol] + C4H8N2O6PX [cytosol] -> 2 H1 [cytosol] + O4PX [cytosol] + C4H6N2O2 [boundary]

228. pGLN_biomass
   [M]_Protein_tranlocation_cost [cytosol] + [M]_Protein_polymerisation_cost [cytosol] + H2O1 [cytosol] + [M]_Protein_processing_cost [cytosol] + C5H10N2O6PX [cytosol] -> 2 H1 [cytosol] + C5H8N2O2 [boundary] + O4PX [cytosol]

229. pHIS_biomass
   H2O1 [cytosol] + [M]_Protein_tranlocation_cost [cytosol] + [M]_Protein_polymerisation_cost [cytosol] + [M]_Protein_processing_cost [cytosol] + C6H9N3O5PX [cytosol] -> 2 H1 [cytosol] + O4PX [cytosol] + C6H7N3O [boundary]

230. pCYS_biomass
   C3H7N1O5S1PX [cytosol] + [M]_Protein_tranlocation_cost [cytosol] + H2O1 [cytosol] + [M]_Protein_polymerisation_cost [cytosol] + [M]_Protein_processing_cost [cytosol] -> 2 H1 [cytosol] + O4PX [cytosol] + C3H7N1O2S1 [boundary]

231. Lysophosphatidylglycerol biosynthesis
   H2O1 [cytosol] + 0.03 C38H74O13P2 [compartment p] + 0.97 C38H73O13P2 [compartment p] -> H1 [cytosol] + [M]_Fatty_Acids [cytosol] + [M]_Lysophosphatidylglycerols [endoplasmic reticulum]

232. RXN-14903
   C5H9N1O2 [mitochondrion] + X [mc] -> H1 [cytosol] + H2X [mc] + C5H6NO2 [mitochondrion]

233. SUCCINATE-DEHYDROGENASE-UBIQUINONE-RXN:Succinate dehydrogenase (ubiquinone)
   C4H4O4 [mitochondrion] + X [mc] -> C4H2O4 [mitochondrion] + H2X [mc]

234. RXN0-5260:Glycerol-3-phosphate dehydrogenase
   C3H7O6P1 [cytosol] + X [mc] -> C3H5O6P1 [cytosol] + H2X [mc]

235. VANILLIN_pc
   0.39 C8H8O3 [cytosol] + 0.61 C8H7O3 [cytosol] + 0.23 H1 [compartment p] <-> 0.38 C8H7O3 [cytosol] + 0.62 C8H8O3 [cytosol]

236. RXN-1104
   H2O1 [compartment p] + C10H9O4 [cytosol] -> 0.39 C8H8O3 [cytosol] + 0.61 H1 [compartment p] + 0.61 C8H7O3 [cytosol] + C2H3O2 [compartment p]

237. ACET_pc
   C2H3O2 [compartment p] <-> C2H3O2 [cytosol]

238. ACET_xc
   C2H3O2 [compartment x] <-> C2H3O2 [cytosol]

239. ACET_mc
   C2H3O2 [mitochondrion] <-> C2H3O2 [cytosol]

240. PYRUVATE_pc
   C3H3O3 [compartment p] -> C3H3O3 [cytosol] Closed in the default model.

241. H2O_xc
   H2O1 [compartment x] <-> H2O1 [cytosol]

242. pTHR_biomass
   [B]_Protein_tranlocation_cost [cytosol] + H2O1 [cytosol] + [B]_Protein_processing_cost [cytosol] + C4H9NO6PX [cytosol] + [B]_Protein_polymerisation_cost [cytosol] -> 2 H1 [cytosol] + O4PX [cytosol] + C4H7NO2 [boundary]

243. PYRUVATE PROTON mc
   H1 [mitochondrion] + C3H3O3 [mitochondrion] <-> H1 [cytosol] + C3H3O3 [cytosol]

244. MAL Pi mc
   0.7 HO4P [cytosol] + 0.3 H2O4P [cytosol] + C4H4O5 [mitochondrion] <-> 0.3 H1 [cytosol] + C4H4O5 [cytosol] + HO4P [mitochondrion]

245. MAL ISOCITRATE mc
   H1 [cytosol] + C6H5O7 [cytosol] + C4H4O5 [mitochondrion] <-> C4H4O5 [cytosol] + H1 [mitochondrion] + C6H5O7 [mitochondrion]

246. MAL SUC mc
   C4H4O4 [cytosol] + C4H4O5 [mitochondrion] <-> C4H4O5 [cytosol] + C4H4O4 [mitochondrion]

247. GLT MAL pc
   C5H8N1O4 [compartment p] + C4H4O5 [cytosol] <-> C4H4O5 [compartment p] + C5H8N1O4 [cytosol]

248. GLT_xc
   C5H8N1O4 [compartment x] <-> C5H8N1O4 [cytosol]

249. sGLU_biomass
   C5H8N1O4 [cytosol] -> C5H8NO4 [boundary]

250. PRO GLU mc
   C5H9N1O2 [mitochondrion] + C5H8N1O4 [cytosol] <-> C5H8N1O4 [mitochondrion] + C5H9N1O2 [cytosol]

251. L ASPARTATE GLU mc
   C5H8N1O4 [cytosol] + C4H6N1O4 [mitochondrion] <-> C4H6N1O4 [cytosol] + C5H8N1O4 [mitochondrion]

252. GLN GLU mc
   C5H8N1O4 [cytosol] + C5H10N2O3 [mitochondrion] <-> C5H10N2O3 [cytosol] + C5H8N1O4 [mitochondrion]

253. GLN GLU pc
   C5H10N2O3 [compartment p] + C5H8N1O4 [cytosol] <-> C5H10N2O3 [cytosol] + C5H8N1O4 [compartment p]

254. GLN PROTON vc
   H1 [vacuole] + C5H10N2O3 [cytosol] -> H1 [cytosol] + C5H10N2O3 [vacuole]

255. GLN PROTON rev vc
   H1 [vacuole] + C5H10N2O3 [vacuole] -> C5H10N2O3 [cytosol] + H1 [cytosol]

256. H_pc
   H1 [compartment p] <-> H1 [cytosol]

257. H_mc
   H1 [cytosol] -> H1 [mitochondrion]

258. NADH-DEHYDROG-A-RXN:NADH dehydrogenase (ubiquinone)
   5 H1 [mitochondrion] + X [mi] + C21H27N7O14P2 [mitochondrion] -> 4 H1 [compartment i] + H2X [mi] + C21H26N7O14P2 [mitochondrion]

259. H_im
   H1 [compartment i] -> H1 [mitochondrion]

260. NADH-DEHYDROG-A-RXN:NADH dehydrogenase (ubiquinone)
   5 H1 [mitochondrion] + X [mc] + C21H27N7O14P2 [mitochondrion] -> 4 H1 [cytosol] + H2X [mc] + C21H26N7O14P2 [mitochondrion]

261. plastidic HS diffusion
   0.15 H1 [cytosol] + H1S [compartment p] <-> 0.15 H2S1 [cytosol] + 0.85 H1S1 [cytosol]

262. ATP_pc
   0.35 H1 [cytosol] + 0.9 C10H12N5O13P3 [compartment p] + 0.1 C10H13N5O13P3 [compartment p] <-> 0.1 H1 [compartment p] + 0.65 C10H12N5O13P3 [cytosol] + 0.35 C10H13N5O13P3 [cytosol]

263. FattyAcid_biomass
   0.65 C10H12N5O13P3 [cytosol] + H2O1 [cytosol] + 0.35 C10H13N5O13P3 [cytosol] + C16H31O2 [cytosol] -> C16H32O2 [boundary] + C10H12N5O7P1 [cytosol] + 0.65 H1O7P2 [cytosol] + 0.35 H2O7P2 [cytosol]

264. AMP_pc
   C10H12N5O7P1 [compartment p] <-> C10H12N5O7P1 [cytosol]

265. AMP ATP xc
   C10H12N5O7P1 [compartment x] + 0.65 C10H12N5O13P3 [cytosol] + 0.35 H1 [compartment x] + 0.35 C10H13N5O13P3 [cytosol] <-> 0.35 H1 [cytosol] + 0.65 C10H12N5O13P3 [compartment x] + C10H12N5O7P1 [cytosol] + 0.35 C10H13N5O13P3 [compartment x]

266. ATP AMP mc
   0.9 C10H12N5O13P3 [mitochondrion] + 0.1 C10H13N5O13P3 [mitochondrion] + 0.35 H1 [cytosol] + C10H12N5O7P1 [cytosol] <-> 0.65 C10H12N5O13P3 [cytosol] + C10H12N5O7P1 [mitochondrion] + 0.1 H1 [mitochondrion] + 0.35 C10H13N5O13P3 [cytosol]

267. OAA ISOCITRATE mc
   C4H2O5 [mitochondrion] + H1 [cytosol] + C6H5O7 [cytosol] <-> H1 [mitochondrion] + C6H5O7 [mitochondrion] + C4H2O5 [cytosol]

268. 2KG OAA mc
   C4H2O5 [cytosol] + C5H4O5 [mitochondrion] <-> C5H4O5 [cytosol] + C4H2O5 [mitochondrion]

269. 2KG SUC mc
   C5H4O5 [mitochondrion] + C4H4O4 [cytosol] <-> C4H4O4 [mitochondrion] + C5H4O5 [cytosol]

270. 2KG ISOCITRATE mc
   H1 [cytosol] + C6H5O7 [cytosol] + C5H4O5 [mitochondrion] <-> C5H4O5 [cytosol] + H1 [mitochondrion] + C6H5O7 [mitochondrion]

271. 2KG CIT mc
   H1 [cytosol] + C5H4O5 [mitochondrion] + C6H5O7 [cytosol] <-> C5H4O5 [cytosol] + H1 [mitochondrion] + C6H5O7 [mitochondrion]

272. 2KG MAL mc
   C4H4O5 [cytosol] + C5H4O5 [mitochondrion] <-> C5H4O5 [cytosol] + C4H4O5 [mitochondrion]

273. 2KG MAL pc
   C4H4O5 [cytosol] + C5H4O5 [compartment p] <-> C4H4O5 [compartment p] + C5H4O5 [cytosol]

274. 2KG ACONITATE mc
   H1 [cytosol] + C5H4O5 [mitochondrion] + C6H3O6 [cytosol] <-> C5H4O5 [cytosol] + H1 [mitochondrion] + C6H3O6 [mitochondrion]

275. 2 KETOGLUTARATE xc
   C5H4O5 [compartment x] <-> C5H4O5 [cytosol]

276. OAA ACONITATE mc
   H1 [cytosol] + C4H2O5 [mitochondrion] + C6H3O6 [cytosol] <-> C4H2O5 [cytosol] + H1 [mitochondrion] + C6H3O6 [mitochondrion]

277. CIT ACONITATE mc
   C6H3O6 [cytosol] + C6H5O7 [mitochondrion] <-> C6H5O7 [cytosol] + C6H3O6 [mitochondrion]

278. MAL ACONITATE mc
   H1 [cytosol] + C4H4O5 [mitochondrion] + C6H3O6 [cytosol] <-> C4H4O5 [cytosol] + H1 [mitochondrion] + C6H3O6 [mitochondrion]

279. SUC ACONITATE mc
   H1 [cytosol] + C6H3O6 [cytosol] + C4H4O4 [mitochondrion] <-> H1 [mitochondrion] + C6H3O6 [mitochondrion] + C4H4O4 [cytosol]

280. ISOCITRATE ACONITATE mc
   C6H3O6 [cytosol] + C6H5O7 [mitochondrion] <-> C6H5O7 [cytosol] + C6H3O6 [mitochondrion]

281. THREO DS ISO CITRATE xc
   C6H5O7 [compartment x] <-> C6H5O7 [cytosol]

282. CIT ISOCITRATE mc
   C6H5O7 ([B]_THREO_DS_ISO_CITRATE_c) [cytosol] + C6H5O7 ([B]_CIT_m) [mitochondrion] <-> C6H5O7 ([B]_THREO_DS_ISO_CITRATE_m) [mitochondrion] + C6H5O7 ([B]_CIT_c) [cytosol]

283. OAA CIT mc
   C4H2O5 [mitochondrion] + H1 [cytosol] + C6H5O7 [cytosol] <-> H1 [mitochondrion] + C6H5O7 [mitochondrion] + C4H2O5 [cytosol]

284. SUC CIT mc
   C4H4O4 [mitochondrion] + C6H5O7 [cytosol] + H1 [cytosol] <-> H1 [mitochondrion] + C6H5O7 [mitochondrion] + C4H4O4 [cytosol]